693988.0 (lanl/friendlyNets): Reactions with no subsystem (part 2 of 2)
Organism: Bilophila sp. 4_1_30
285 reactions and 213 genes.

reaction | equation | compartment | EC | gene rule | PMID
rxn08297_c0: diacylglycerol kinase (n-C16:0) | 1,2-Diacyl-sn-glycerol dihexadecanoyl + ATP → 1,2-dihexadecanoyl-sn-glycerol 3-phosphate + ADP | cytosol | 2.7.1.107 | EGW44900.1 | -
rxn08309_c0: CDP-diacylglycerol synthetase (n-C16:0) | CTP + 1,2-dihexadecanoyl-sn-glycerol 3-phosphate → PPi + H+ + CDP-1,2-dihexadecanoylglycerol | cytosol | 2.7.7.41 | EGW44816.1 | -
rxn05450_c0: 14-methyl-trans-pentadec-2-enoyl-ACP:NAD+ oxidoreductase (A-specific) | 14-methyl-trans-pentadec-2-enoyl-ACP + NADH + H+ → 14-methyl-pentadecanoyl-ACP + NAD | cytosol | 1.3.1.0 | EGW43737.1 | -
rxn05410_c0: 4-methyl-3-oxo-pentanoyl-ACP:NADP+ oxidoreductase | 4-methyl-3-oxo-pentanoyl-ACP + NADPH + H+ ⇌ 4-methyl-3-hydroxy-pentanoyl-ACP + NADP | cytosol | 1.1.1.0 | EGW43516.1 | -
rxn05443_c0: 13-methyl-trans-tetra-dec-2-enoyl-ACP:NAD+ oxidoreductase (A-specific) | 13-methyl-trans-tetra-dec-2-enoyl-ACP + NADH + H+ → 13-methyl-tetra-decanoyl-ACP + NAD | cytosol | 1.3.1.0 | EGW43737.1 | -
rxn05422_c0: 10-methyl-3-oxo-undecanoyl-ACP:NADP+ oxidoreductase | 10-methyl-3-oxo-undecanoyl-ACP + NADPH + H+ ⇌ 10-methyl-3-hydroxy-undecanoyl-ACP + NADP | cytosol | 1.1.1.0 | EGW43516.1 | -
rxn05385_c0: 5-methyl-3-oxo-hexanoyl-ACP:NADP+ oxidoreductase | 5-methyl-3-oxo-hexanoyl-ACP + NADPH + H+ ⇌ NADP + 5-methyl-3-hydroxy-hexanoyl-ACP | cytosol | 1.1.1.0 | EGW43516.1 | -
rxn05386_c0: 5-methyl-3-hydroxy-hexanoyl-ACP hydro-lyase | 5-methyl-3-hydroxy-hexanoyl-ACP ⇌ 5-methyl-trans-hex-2-enoyl-ACP + H2O | cytosol | 4.2.1.0 | EGW42075.1 | -
rxn05439_c0: 5-methyl-trans-hex-2-enoyl-ACP:NAD+ oxidoreductase (A-specific) | NADH + H+ + 5-methyl-trans-hex-2-enoyl-ACP → 5-methyl-hexanoyl-ACP + NAD | cytosol | 1.3.1.0 | EGW43737.1 | -
rxn05448_c0: 10-methyl-trans-undec-2-enoyl-ACP:NAD+ oxidoreductase (A-specific) | 10-methyl-trans-undec-2-enoyl-ACP + NADH + H+ → 10-methyl-undecanoyl-ACP + NAD | cytosol | 1.3.1.0 | EGW43737.1 | -
rxn05446_c0: 6-methyl-trans-hept-2-enoyl-ACP:NAD+ oxidoreductase (A-specific) | 6-methyl-trans-hept-2-enoyl-ACP + NADH + H+ → 6-methyl-heptanoyl-ACP + NAD | cytosol | 1.3.1.0 | EGW43737.1 | -
rxn09562_c0: guanylate kinase (GMP:dATP) | dATP + H+ + GMP ⇌ dADP + GDP | cytosol | - | EGW46112.1 | -
rxn07964_c0: 2-acyl-glycerophospho-glycerol acyltransferase (n-C16:1) | 2-Acyl-sn-glycero-3-phosphoglycerol hexadec-9-enoyl + ATP + hexadecenoate → PPi + AMP + H+ + Phosphatidylglycerol dihexadec-9-enoyl | cytosol | 2.3.1.40 | EGW44299.1 or EGW44299.1 | -
rxn13784_c0: RNA transcription | → RNA transcription | cytosol | - | (EGW45869.1 or EGW45870.1) and EGW45109.1 and EGW42307.1 and EGW45076.1 and EGW45885.1 and (EGW45869.1 or EGW45870.1) and EGW45088.1 and EGW42206.1 | -
rxn07976_c0: 3-hydroxyacyl-[acyl-carrier-protein] dehydratase (n-C12:1) | (R)-3-hydroxy-cis-dodec-5-enoyl-[acyl-carrier protein] ⇌ trans-3-cis-5-dodecenoyl-[acyl-carrier protein] + H2O | cytosol | 4.2.1.61 | EGW42075.1 | -
rxn08893_c0: murein D,D-carboxypeptidase (murein5p4p) (periplasm) | two linked disacharide pentapeptide and tetrapeptide murein units (uncrosslinked, middle of chain) + H2O ⇌ D-Alanine + two linked disacharide tetrapeptide murein units (uncrosslinked, middle of chain) | cytosol | 3.4.16.4 | EGW45527.1 | -
rxn08890_c0: murein D,D-carboxypeptidase (murein5px4p) (periplasm) | two disacharide linked murein units, pentapeptide crosslinked tetrapeptide (A2pm->D-ala) (middle of chain) + H2O ⇌ D-Alanine + two disacharide linked murein units, tetrapeptide corsslinked tetrapeptide (A2pm->D-ala) (middle of chain) | cytosol | 3.4.16.4 | EGW45527.1 | -
rxn08895_c0: murein D,D-endopeptidase (murein4px4p) (periplasm) | two disacharide linked murein units, tetrapeptide corsslinked tetrapeptide (A2pm->D-ala) (middle of chain) + H2O ⇌ two linked disacharide tetrapeptide murein units (uncrosslinked, middle of chain) | cytosol | - | EGW45527.1 | -
rxn05389_c0: 7-methyl-3-oxo-octanoyl-ACP:NADP+ oxidoreductase | 7-methyl-3-oxo-octanoyl-ACP + NADPH + H+ ⇌ NADP + 7-methyl-3-hydroxy-octanoyl-ACP | cytosol | 1.1.1.0 | EGW43516.1 | -
rxn05390_c0: 7-methyl-3-hydroxy-octanoyl-ACP hydro-lyase | 7-methyl-3-hydroxy-octanoyl-ACP ⇌ H2O + 7-methyl-trans-oct-2-enoyl-ACP | cytosol | 4.2.1.0 | EGW42075.1 | -
rxn05440_c0: 7-methyl-trans-oct-2-enoyl-ACP:NAD+ oxidoreductase (A-specific) | NADH + 7-methyl-trans-oct-2-enoyl-ACP + H+ → NAD + 7-methyl-octanoyl-ACP | cytosol | 1.3.1.0 | EGW43737.1 | -
rxn05735_c0: aldehyde dehydrogenase (aminoacetaldehyde, NAD) | Aminoacetaldehyde + H2O + NAD → NADH + Glycine + 2 H+ | cytosol | - | EGW43995.1 | -
rxn12643_c0: aminopeptidase | Ala-Leu + H2O → L-Alanine + L-Leucine | cytosol | 3.4.13.18 | EGW44298.1 or EGW43486.1 or EGW43632.1 or EGW45763.1 or EGW45890.1 or EGW42236.1 or EGW45661.1 or EGW44298.1 or EGW43486.1 or EGW43632.1 | -
rxn10299_c0: myristoyl-lipoteichoic acid synthesis (n=24), linked, glucose substituted | Myristoyllipoteichoic acid (n=24), linked, unsubstituted + 24 UDP-glucose ⇌ Myristoyllipoteichoic acid (n=24), linked, glucose substituted + 24 UDP | cytosol | 2.4.1.52 | EGW43880.1 | -
rxn05251_c0: FACOAL170(anteiso) | fa12 + ATP + CoA → fa12coa + PPi + AMP | cytosol | 6.2.1.3 | EGW42883.1 or EGW45207.1 | -
rxn13782_c0: Protein biosynthesis | → Protein biosynthesis | cytosol | - | (EGW45035.1 and EGW42068.1 and EGW44890.1 and EGW43261.1 and EGW46121.1 and EGW45221.1 and EGW45864.1 and EGW45908.1 and EGW43151.1 and EGW45893.1 and EGW45895.1 and EGW44824.1 and EGW45072.1 and EGW45898.1 and EGW43598.1 and EGW43595.1 and EGW45888.1 and EGW44898.1 and EGW45036.1 and EGW45904.1 and EGW43271.1 and EGW43597.1 and EGW45907.1 and EGW45912.1 and EGW45524.1 and EGW44897.1 and EGW45911.1 and EGW45299.1 and EGW43190.1 and EGW42798.1 and EGW45901.1 and EGW42045.1 and EGW45110.1 and EGW46122.1 and EGW42581.1 and EGW45909.1 and EGW45525.1 and EGW45899.1 and EGW44955.1 and EGW45892.1 and EGW43755.1 and EGW45910.1 and EGW43222.1 and EGW45859.1 and EGW45026.1 and EGW45905.1 and EGW45312.1 and EGW43260.1 and EGW45902.1 and EGW42422.1 and EGW45863.1 and EGW45896.1 and EGW43262.1 and EGW45746.1 and EGW45897.1 and EGW46120.1 and EGW45889.1 and EGW45876.1 and EGW43849.1 and EGW43109.1 and EGW45894.1 and EGW45884.1 and EGW45886.1 and EGW42487.1 and EGW46076.1 and EGW42231.1 and EGW45877.1 and EGW43848.1 and EGW45887.1 and EGW45906.1 and EGW42331.1 and EGW45903.1 and EGW43150.1 and EGW45900.1) or EGW44873.1 or EGW45190.1 or EGW45862.1 or EGW45865.1 | -
rxn05430_c0: 14-methyl-3-oxo-pentadecanoyl-ACP:NADP+ oxidoreductase | 14-methyl-3-oxo-pentadecanoyl-ACP + NADPH + H+ ⇌ 14-methyl-3-hydroxy-pentadecanoyl-ACP + NADP | cytosol | 1.1.1.0 | EGW43516.1 | -
rxn09176_c0: polyphosphate kinase | ATP + Phosphate ⇌ ADP + PPi | cytosol | 2.7.4.1 | EGW43855.1 | -
rxn03269_c0: dTDP-6-deoxy-L-mannose:NADP+ 4-oxidoreductase | GDP-L-rhamnose + NADP ⇌ GDP-4-oxo-L-rhamnose + NADPH + H+ | cytosol | 1.1.1.133 | EGW45130.1 | -
rxn05364_c0: 6-methyl-3-oxo-octanoyl-ACP:NADP+ oxidoreductase | 6-methyl-3-oxo-octanoyl-ACP + NADPH + H+ ⇌ 6-methyl-3-hydroxy-octanoyl-ACP + NADP | cytosol | 1.1.1.0 | EGW43516.1 | -
rxn08073_c0: N-Acetyl-D-glucosamine(anhydrous)N-Acetylmuramyl-tripeptide amidase | N-Acetyl-D-glucosamine(anhydrous)N-Acetylmuramyl-tripeptide + H2O ⇌ L-alanine-D-glutamate-meso-2,6-diaminoheptanedioate + N-Acetyl-D-glucosamine(anhydrous)N-Acetylmuramic acid | cytosol | - | EGW42072.1 or EGW45496.1 | -
rxn08123_c0: anhydrous-N-Acetylmuramyl-tripeptide amidase | 1,6-anhydrous-N-Acetylmuramyl-tripeptide + H2O ⇌ 1,6-anhydrous-N-Acetylmuramate + L-alanine-D-glutamate-meso-2,6-diaminoheptanedioate | cytosol | - | EGW42072.1 or EGW45496.1 | -
rxn08124_c0: anhydrous-N-Acetylmuramyl-tetrapeptide amidase | 1,6-anhydrous-N-Acetylmuramyl-tetrapeptide + H2O ⇌ L-alanine-D-glutamate-meso-2,6-diaminoheptanedioate-D-alanine + 1,6-anhydrous-N-Acetylmuramate | cytosol | - | EGW42072.1 or EGW45496.1 | -
rxn08076_c0: N-Acetyl-D-glucosamine(anhydrous)N-Acetylmuramyl-tetrapeptide amidase | N-Acetyl-D-glucosamine(anhydrous)N-Acetylmuramyl-tetrapeptide + H2O ⇌ L-alanine-D-glutamate-meso-2,6-diaminoheptanedioate-D-alanine + N-Acetyl-D-glucosamine(anhydrous)N-Acetylmuramic acid | cytosol | - | EGW42072.1 or EGW45496.1 | -
rxn05376_c0: 12-methyl-3-oxo-tetra-decanoyl-ACP:NADP+ oxidoreductase | 12-methyl-3-oxo-tetra-decanoyl-ACP + NADPH + H+ ⇌ 12-methyl-3-hydroxy-tetra-decanoyl-ACP + NADP | cytosol | 1.1.1.0 | EGW43516.1 | -
rxn10258_c0: isohexadecanoyl-Diacylglycerol kinase | 1,2-Diisohexadecanoyl-sn-glycerol + ATP → ADP + 1,2-diisohexadecanoyl-sn-glycerol 3-phosphate | cytosol | 2.7.1.107 | EGW44900.1 | -
rxn10225_c0: isohexadecanoyl-phosphatidate cytidylyltransferase | 1,2-diisohexadecanoyl-sn-glycerol 3-phosphate + CTP → PPi + H+ + CDP-1,2-diisohexadecanoylglycerol | cytosol | 2.7.7.41 | EGW44816.1 | -
rxn05557_c0: iron (III) dicitrate transport via ABC system | 2 Citrate [extracellular space] + fe3 [extracellular space] + H2O [cytosol] + ATP [cytosol] → 2 Citrate [cytosol] + fe3 [cytosol] + ADP [cytosol] + Phosphate [cytosol] + H+ [cytosol] | several | - | EGW43961.1 | -
rxn08299_c0: diacylglycerol kinase (n-C18:0) | 1,2-Diacyl-sn-glycerol dioctadecanoyl + ATP → ADP + 1,2-dioctadecanoyl-sn-glycerol 3-phosphate | cytosol | 2.7.1.107 | EGW44900.1 | -
rxn08311_c0: CDP-diacylglycerol synthetase (n-C18:0) | 1,2-dioctadecanoyl-sn-glycerol 3-phosphate + CTP → CDP-1,2-dioctadecanoylglycerol + PPi + H+ | cytosol | 2.7.7.41 | EGW44816.1 | -
rxn05380_c0: 14-methyl-3-oxo-hexa-decanoyl-ACP:NADP+ oxidoreductase | 14-methyl-3-oxo-hexa-decanoyl-ACP + NADPH + H+ ⇌ NADP + 14-methyl-3-hydroxy-hexa-decanoyl-ACP | cytosol | 1.1.1.0 | EGW43516.1 | -
rxn05381_c0: 14-methyl-3-hydroxy-hexa-decanoyl-ACP hydro-lyase | 14-methyl-3-hydroxy-hexa-decanoyl-ACP ⇌ 14-methyl-trans-hexa-dec-2-enoyl-ACP + H2O | cytosol | 4.2.1.0 | EGW42075.1 | -
rxn05438_c0: 14-methyl-trans-hexa-dec-2-enoyl-ACP:NAD+ oxidoreductase (A-specific) | NADH + H+ + 14-methyl-trans-hexa-dec-2-enoyl-ACP → 14-methyl-hexa-decanoyl-ACP + NAD | cytosol | 1.3.1.0 | EGW43737.1 | -
rxn10193_c0: Poly(glycerol-phosphate) alpha-glucosyltransferase | Prenol-45n teichoic acid + 45 UDP-glucose ⇌ Prenol-45n teichoic acid-glucose substituted + 45 UDP | cytosol | 2.4.1.52 | EGW43880.1 | -
rxn00066_c0: NADH:hydrogen-peroxide oxidoreductase | NADH + H2O2 + H+ → 2 H2O + NAD | cytosol | 1.11.1.1 | EGW43341.1 or EGW43340.1 | -
rxn09450_c0: fatty-acid--CoA ligase (hexadecenoate), peroxisomal | ATP + CoA + hexadecenoate → Hexadecenoyl-CoA + PPi + AMP | cytosol | - | EGW42883.1 or EGW45207.1 | -
rxn05397_c0: 11-methyl-3-oxo-dodecanoyl-ACP:NADP+ oxidoreductase | 11-methyl-3-oxo-dodecanoyl-ACP + NADPH + H+ ⇌ NADP + 11-methyl-3-hydroxy-dodecanoyl-ACP | cytosol | 1.1.1.0 | EGW43516.1 | -
rxn05398_c0: 11-methyl-3-hydroxy-dodecanoyl-ACP hydro-lyase | 11-methyl-3-hydroxy-dodecanoyl-ACP ⇌ 11-methyl-trans-dodec-2-enoyl-ACP + H2O | cytosol | 4.2.1.0 | EGW42075.1 | -
rxn05442_c0: 11-methyl-trans-dodec-2-enoyl-ACP:NAD+ oxidoreductase (A-specific) | NADH + H+ + 11-methyl-trans-dodec-2-enoyl-ACP → 11-methyl-dodecanoyl-ACP + NAD | cytosol | 1.3.1.0 | EGW43737.1 | -
rxn05405_c0: 15-methyl-3-oxo-hexa-decanoyl-ACP:NADP+ oxidoreductase | 15-methyl-3-oxo-hexa-decanoyl-ACP + NADPH + H+ ⇌ NADP + 15-methyl-3-hydroxy-hexa-decanoyl-ACP | cytosol | 1.1.1.0 | EGW43516.1 | -
rxn05406_c0: 15-methyl-3-hydroxy-hexa-decanoyl-ACP hydro-lyase | 15-methyl-3-hydroxy-hexa-decanoyl-ACP ⇌ H2O + 15-methyl-trans-hexa-dec-2-enoyl-ACP | cytosol | 4.2.1.0 | EGW42075.1 | -
rxn05444_c0: 15-methyl-trans-hexa-dec-2-enoyl-ACP:NAD+ oxidoreductase (A-specific) | 15-methyl-trans-hexa-dec-2-enoyl-ACP + NADH + H+ → 15-methyl-hexa-decanoyl-ACP + NAD | cytosol | 1.3.1.0 | EGW43737.1 | -
rxn08089_c0: 1-octadec-7-enoyl-sn-glycerol 3-phosphate O-acyltransferase (n-C18:1) | Octadecenoyl-ACP + 1-octadec-11-enoyl-sn-glycerol 3-phosphate + H+ → ACP + 1,2-dioctadec-11-enoyl-sn-glycerol 3-phosphate | cytosol | 2.3.1.51 | EGW43732.1 | -
rxn10253_c0: isoheptadecanoyl-Diacylglycerol kinase | 1,2-Diisoheptadecanoyl-sn-glycerol + ATP ⇌ 1,2-diisoheptadecanoyl-sn-glycerol 3-phosphate + ADP | cytosol | 2.7.1.107 | EGW44900.1 | -
rxn10220_c0: isoheptadecanoyl-phosphatidate cytidylyltransferase | CTP + 1,2-diisoheptadecanoyl-sn-glycerol 3-phosphate → PPi + H+ + CDP-1,2-diisoheptadecanoylglycerol | cytosol | 2.7.7.41 | EGW44816.1 | -
rxn07979_c0: 3-hydroxyacyl-[acyl-carrier-protein] dehydratase (n-C18:0) | R-3-Hydroxyoctadecanoyl-acyl-carrierprotein- ⇌ trans-octadec-2-enoyl-[acyl-carrier protein] + H2O | cytosol | 4.2.1.61 | EGW42075.1 | -
rxn08396_c0: enoyl-[acyl-carrier-protein] reductase (NADH) (n-C18:0) | NADH + H+ + trans-octadec-2-enoyl-[acyl-carrier protein] ⇌ Octadecanoyl-ACP + NAD | cytosol | 1.3.1.9 | EGW43737.1 | -
rxn05460_c0: 3-Oxooctodecanoyl-ACP:malonyl-[acyl-carrier-protein] C-acyltransferase (decarboxylating) | hexadecanoyl-acp + Malonyl-acyl-carrierprotein- → CO2 + ACP + 3-Oxooctodecanoyl-ACP | cytosol | 2.3.1.0 | EGW42615.1 or EGW43235.1 | -
rxn05461_c0: 3-Hydroxyoctodecanoyl-ACP:NADP+ oxidoreductase | 3-Oxooctodecanoyl-ACP + NADPH + H+ ⇌ 3-Hydroxyoctodecanoyl-ACP + NADP | cytosol | 1.1.1.0 | EGW43233.1 or EGW43516.1 | -
rxn05462_c0: trans-Octodec-2-enoyl-ACP hydro-lyase | 3-Hydroxyoctodecanoyl-ACP ⇌ trans-Octodec-2-enoyl-ACP + H2O | cytosol | 4.2.1.0 | EGW42075.1 | -
rxn10257_c0: anteisopentadecanoyl-Diacylglycerol kinase | 1,2-Dianteisopentadecanoyl-sn-glycerol + ATP ⇌ ADP + 1,2-dianteisopentadecanoyl-sn-glycerol 3-phosphate | cytosol | 2.7.1.107 | EGW44900.1 | -
rxn10224_c0: anteisopentadecanoyl-phosphatidate cytidylyltransferase | 1,2-dianteisopentadecanoyl-sn-glycerol 3-phosphate + CTP → PPi + H+ + CDP-1,2-dianteisopentadecanoylglycerol | cytosol | 2.7.7.41 | EGW44816.1 | -
rxn05393_c0: 9-methyl-3-oxo-decanoyl-ACP:NADP+ oxidoreductase | 9-methyl-3-oxo-decanoyl-ACP + NADPH + H+ ⇌ 9-methyl-3-hydroxy-decanoyl-ACP + NADP | cytosol | 1.1.1.0 | EGW43516.1 | -
rxn00559_c0: D-mannose-6-phosphate aldose-ketose-isomerase | D-mannose-6-phosphate ⇌ D-fructose-6-phosphate | cytosol | 5.3.1.8 | EGW45454.1 or EGW43142.1 | -
rxn00551_c0: diphosphate:D-fructose-6-phosphate 1-phosphotransferase | PPi + D-fructose-6-phosphate ⇌ Phosphate + H+ + D-fructose-1,6-bisphosphate | cytosol | 2.7.1.90 | EGW44099.1 or EGW42746.1 | -
rxn00558_c0: D-glucose-6-phosphate aldose-ketose-isomerase | D-glucose-6-phosphate ⇌ D-fructose-6-phosphate | cytosol | 5.3.1.9 | EGW45610.1 | -
rxn03932_c0: ATP:5-dehydro-2-deoxy-D-gluconate 6-phosphotransferase | DKH + ATP → ADP + H+ + DKHP | cytosol | - | EGW44142.1 | -
rxn05247_c0: FACOAL140(ISO) | fa1 + ATP + CoA → fa1coa + PPi + AMP | cytosol | 6.2.1.3 | EGW42883.1 or EGW45207.1 | -
rxn10303_c0: isotetradecanoyl-lipoteichoic acid synthesis (n=24), linked, glucose substituted | Isotetradecanoyllipoteichoic acid (n=24), linked, unsubstituted + 24 UDP-glucose ⇌ Isotetradecanoyllipoteichoic acid (n=24), linked, glucose substituted + 24 UDP | cytosol | 2.4.1.52 | EGW43880.1 | -
rxn05441_c0: 9-methyl-trans-dec-2-enoyl-ACP:NAD+ oxidoreductase (A-specific) | 9-methyl-trans-dec-2-enoyl-ACP + NADH + H+ → 9-methyl-decanoyl-ACP + NAD | cytosol | 1.3.1.0 | EGW43737.1 | -
rxn07952_c0: 2-acyl-glycerophospho-ethanolamine acyltransferase (n-C18:1) | 2-Acyl-sn-glycero-3-phosphoethanolamine octadec-11-enoyl + ATP + octadecenoate → phosphatidylethanolamine dioctadec-11-enoyl + PPi + AMP + H+ | cytosol | 2.3.1.40 | EGW44299.1 or EGW44299.1 | -
rxn05445_c0: 4-methyl-trans-pent-2-enoyl-ACP:NAD+ oxidoreductase (A-specific) | 4-methyl-trans-pent-2-enoyl-ACP + NADH + H+ → 4-methyl-pentanoyl-ACP + NAD | cytosol | 1.3.1.0 | EGW43737.1 | -
rxn05449_c0: 12-methyl-trans-tridec-2-enoyl-ACP:NAD+ oxidoreductase (A-specific) | 12-methyl-trans-tridec-2-enoyl-ACP + NADH + H+ → 12-methyl-tridecanoyl-ACP + NAD | cytosol | 1.3.1.0 | EGW43737.1 | -
rxn05252_c0: FACOAL170(ISO) | fa11 + ATP + CoA → fa11coa + PPi + AMP | cytosol | 6.2.1.3 | EGW42883.1 or EGW45207.1 | -
rxn10306_c0: isohexadecanoyl-lipoteichoic acid synthesis (n=24), linked, glucose substituted | Isohexadecanoyllipoteichoic acid (n=24), linked, unsubstituted + 24 UDP-glucose ⇌ Isohexadecanoyllipoteichoic acid (n=24), linked, glucose substituted + 24 UDP | cytosol | 2.4.1.52 | EGW43880.1 | -
rxn05249_c0: FACOAL150(ISO) | fa3 + ATP + CoA → fa3coa + PPi + AMP | cytosol | 6.2.1.3 | EGW42883.1 or EGW45207.1 | -
rxn01241_c0: Dihydrolipoamide:NAD+ oxidoreductase | Dihydrolipoamide + NAD ⇌ Lipoamide + NADH + H+ | cytosol | 1.8.1.4 | EGW45999.1 or EGW44261.1 or EGW44320.1 or EGW43602.1 | -
rxn08898_c0: murein D,D-endopeptidase (murein4px4px4p) (periplasm) | three disacharide linked murein units (tetrapeptide crosslinked tetrapeptide (A2pm->D-ala) & tetrapeptide corsslinked tetrapeptide (A2pm->D-ala)) (middle of chain) + H2O ⇌ three disacharide linked murein units (tetrapeptide crosslinked tetrapeptide (A2pm->D-ala), one uncrosslinked tetrapaptide) (middle of chain) | cytosol | - | EGW45527.1 | -
rxn08294_c0: diacylglycerol kinase (n-C12:0) | 1,2-Diacyl-sn-glycerol didodecanoyl + ATP → ADP + 1,2-didodecanoyl-sn-glycerol 3-phosphate | cytosol | 2.7.1.107 | EGW44900.1 | -
rxn08306_c0: CDP-diacylglycerol synthetase (n-C12:0) | 1,2-didodecanoyl-sn-glycerol 3-phosphate + CTP → CDP-1,2-didodecanoylglycerol + PPi + H+ | cytosol | 2.7.7.41 | EGW44816.1 | -
rxn05414_c0: 6-methyl-3-oxo-heptanoyl-ACP:NADP+ oxidoreductase | 6-methyl-3-oxo-heptanoyl-ACP + NADPH + H+ ⇌ 6-methyl-3-hydroxy-heptanoyl-ACP + NADP | cytosol | 1.1.1.0 | EGW43516.1 | -
rxn05447_c0: 8-methyl-trans-non-2-enoyl-ACP:NAD+ oxidoreductase (A-specific) | 8-methyl-trans-non-2-enoyl-ACP + NADH + H+ → 8-methyl-nonanoyl-ACP + NAD | cytosol | 1.3.1.0 | EGW43737.1 | -
rxn05740_c0: 1,4-alpha-glucan-branching enzyme | Glycogen + Phosphate ⇌ glycogen(n-1) + Glucose-1-phosphate | cytosol | - | EGW43878.1 | -
rxn08941_c0: Maltodextrin phosphorylase (maltopentaose) | Maltopentaose + Phosphate ⇌ Glucose-1-phosphate + Maltotetraose | cytosol | - | EGW43878.1 | -
rxn08942_c0: Maltodextrin phosphorylase (maltohexaose) | Maltohexaose + Phosphate ⇌ Glucose-1-phosphate + Maltopentaose | cytosol | - | EGW43878.1 | -
rxn07977_c0: 3-hydroxyacyl-[acyl-carrier-protein] dehydratase (n-C14:1) | (R)-3-hydroxy-cis-myristol-7-eoyl-[acyl-carrier protein] ⇌ trans-3-cis-7-myristoleoyl-[acyl-carrier protein] + H2O | cytosol | 4.2.1.61 | EGW42075.1 | -
rxn05368_c0: 8-methyl-3-oxo-decanoyl-ACP:NADP+ oxidoreductase | 8-methyl-3-oxo-decanoyl-ACP + NADPH + H+ ⇌ 8-methyl-3-hydroxy-decanoyl-ACP + NADP | cytosol | 1.1.1.0 | EGW43516.1 | -
rxn05360_c0: 4-methyl-3-oxo-hexanoyl-ACP:NADP+ oxidoreductase | 4-methyl-3-oxo-hexanoyl-ACP + NADPH + H+ ⇌ NADP + 4-methyl-3-hydroxy-hexanoyl-ACP | cytosol | 1.1.1.0 | EGW43516.1 | -
rxn05361_c0: 4-methyl-3-hydroxy-hexanoyl-ACP hydro-lyase | 4-methyl-3-hydroxy-hexanoyl-ACP ⇌ 4-methyl-trans-hex-2-enoyl-ACP + H2O | cytosol | 4.2.1.0 | EGW42075.1 | -
rxn05433_c0: 4-methyl-trans-hex-2-enoyl-ACP:NAD+ oxidoreductase (A-specific) | NADH + H+ + 4-methyl-trans-hex-2-enoyl-ACP → 4-methyl-hexanoyl-ACP + NAD | cytosol | 1.3.1.0 | EGW43737.1 | -
rxn10300_c0: stearoyl-lipoteichoic acid synthesis (n=24), linked, glucose substituted | Stearoyllipoteichoic acid (n=24), linked, unsubstituted + 24 UDP-glucose ⇌ Stearoyllipoteichoic acid (n=24), linked, glucose substituted + 24 UDP | cytosol | 2.4.1.52 | EGW43880.1 | -
rxn06526_c0: protein-dithiol:NADP+ oxidoreductase | Protein dithiol + NADP ⇌ Protein disulfide + NADPH + H+ | cytosol | 1.8.1.8 | EGW43207.1 or EGW43208.1 | -
rxn08131_c0: 4-amino-2-methyl-5-phosphomethylpyrimidine synthetase | H2O + NAD + AIR ⇌ NADH + 2 Formate + 4 H+ + 4-Amino-5-phosphomethyl-2-methylpyrimidine | cytosol | - | EGW45856.1 | -
rxn10255_c0: isotetradecanoyl-Diacylglycerol kinase | 1,2-Diisotetradecanoyl-sn-glycerol + ATP ⇌ ADP + 1,2-diisotetradecanoyl-sn-glycerol 3-phosphate | cytosol | 2.7.1.107 | EGW44900.1 | -
rxn10222_c0: isotetradecanoyl-phosphatidate cytidylyltransferase | 1,2-diisotetradecanoyl-sn-glycerol 3-phosphate + CTP → PPi + H+ + CDP-1,2-diisotetradecanoylglycerol | cytosol | 2.7.7.41 | EGW44816.1 | -
rxn05372_c0: 10-methyl-3-oxo-dodecanoyl-ACP:NADP+ oxidoreductase | 10-methyl-3-oxo-dodecanoyl-ACP + NADPH + H+ ⇌ NADP + 10-methyl-3-hydroxy-dodecanoyl-ACP | cytosol | 1.1.1.0 | EGW43516.1 | -
rxn05373_c0: 10-methyl-3-hydroxy-dodecanoyl-ACP hydro-lyase | 10-methyl-3-hydroxy-dodecanoyl-ACP ⇌ 10-methyl-trans-dodec-2-enoyl-ACP + H2O | cytosol | 4.2.1.0 | EGW42075.1 | -
rxn05436_c0: 10-methyl-trans-dodec-2-enoyl-ACP:NAD+ oxidoreductase (A-specific) | NADH + H+ + 10-methyl-trans-dodec-2-enoyl-ACP → 10-methyl-dodecanoyl-ACP + NAD | cytosol | 1.3.1.0 | EGW43737.1 | -
rxn05426_c0: 12-methyl-3-oxo-tridecanoyl-ACP:NADP+ oxidoreductase | 12-methyl-3-oxo-tridecanoyl-ACP + NADPH + H+ ⇌ 12-methyl-3-hydroxy-tridecanoyl-ACP + NADP | cytosol | 1.1.1.0 | EGW43516.1 | -
rxn00104_c0: polyphosphate kinase | ATP + PPi + H+ ⇌ ADP + Triphosphate | cytosol | 2.7.4.1 | EGW43855.1 | -
rxn10052_c0: adenylate kinase (Inorganic triphosphate) | AMP + Triphosphate ⇌ ADP + PPi | cytosol | - | EGW43121.1 | -
rxn42230_c0 | Reduced-Flavoproteins + 2 Cbi(II) + 2 ATP ⇌ Oxidized-Flavoproteins + 3 H+ + 2 Triphosphate + 2 Adenosyl cobinamide | cytosol | 2.5.1.17 | EGW43696.1 or EGW45155.1 or EGW43696.1 or EGW45155.1 | -
rxn09448_c0: fatty-acid--CoA ligase (octadecenoate) | ATP + CoA + octadecenoate → Octadecenoyl-CoA + PPi + AMP | cytosol | - | EGW42883.1 or EGW45207.1 | -
rxn09014_c0: Nucleoside triphosphate pyrophosphorylase (dttp) | H2O + TTP → PPi + 2 H+ + dTMP | cytosol | 3.6.1.- | EGW45756.1 | -
rxn00014_c0: Ferrocytochrome-c:hydrogen-peroxide oxidoreductase | H2O2 + 2 H+ + 2 Cytochrome c2+ ⇌ 2 H2O + 2 Cytochrome c3+ | cytosol | 1.11.1.5 | EGW46026.1 | -
rxn08295_c0: diacylglycerol kinase (n-C14:0) | 1,2-Diacyl-sn-glycerol ditetradecanoyl + ATP → ADP + 1,2-ditetradecanoyl-sn-glycerol 3-phosphate | cytosol | 2.7.1.107 | EGW44900.1 | -
rxn03194_c0: (S)-2-Aceto-2-hydroxybutanoate pyruvate-lyase (carboxylating) | 2-Oxobutyrate + 2-Hydroxyethyl-ThPP ⇌ TPP + 2-Aceto-2-hydroxybutanoate | cytosol | 2.2.1.6 | EGW42768.1 and (EGW42769.1 or EGW45849.1) | -
rxn11663_c0: 4-(phosphonooxy)threonine:NAD oxidoreductase | NAD + 4-(Phosphonooxy)-threonine → 3-Amino-2-oxopropyl phosphate + NADH + CO2 | cytosol | 1.1.1.262 | EGW45711.1 | -
rxn08298_c0: diacylglycerol kinase (n-C16:1) | 1,2-Diacyl-sn-glycerol dihexadec-9-enoyl + ATP → ADP + 1,2-dihexadec-9-enoyl-sn-glycerol 3-phosphate | cytosol | 2.7.1.107 | EGW44900.1 | -
rxn08310_c0: CDP-diacylglycerol synthetase (n-C16:1) | 1,2-dihexadec-9-enoyl-sn-glycerol 3-phosphate + CTP → PPi + H+ + CDP-1,2-dihexadec-9-enoylglycerol | cytosol | 2.7.7.41 | EGW44816.1 | -
rxn04132_c0: rxn04132 | 5-Hydroxyisourate + H2O → CO2 + H+ + (R)-Allantoin | cytosol | - | - | -
rxn04133_c0: rxn04133 | H2O + 5-Hydroxyisourate → CO2 + H+ + Allantoin | cytosol | - | - | -
rxn01748_c0: Allantoin amidohydrolase | Allantoin + H2O ⇌ Allantoate | cytosol | 3.5.2.5 | EGW42622.1 or EGW42628.1 | -
rxn08502_e0: enterobactin Fe(III) binding (spontaneous) | Enterobactin + fe3 → Fe-enterochlin | extracellular space | - | - | -
rxn12008_c0: rxn12008 | all-trans-Heptaprenyl diphosphate + Isopentenyldiphosphate → PPi + H+ + Farnesylfarnesylgeraniol | cytosol | 2.5.1.- | - | -
rxn02898_c0: O-Succinylbenzoyl-CoA 1,4-dihydroxy-2-naphthoate-lyase | Succinylbenzoyl-CoA → CoA + 1-4-Dihydroxy-2-naphthoate | cytosol | 4.1.3.36 | - | -
rxn08708_c0: LPS heptose kinase I (LPS core synthesis) | ATP + heptosyl-heptosyl-kdo2-lipidA → ADP + 4 H+ + phospho-heptosyl-heptosyl-kdo2-lipidA | cytosol | - | - | -
rxn08712_c0: heptosyltransferase III (LPS core synthesis) | ADP-L-glycero-D-manno-heptose + phospho-heptosyl-heptosyl-kdo2-lipidA ⇌ heptosyl-phospho-heptosyl-heptosyl-kdo2-lipidA + ADP | cytosol | - | EGW45019.1 | -
rxn08709_c0: LPS heptose kinase II (LPS core synthesis) | ATP + heptosyl-phospho-heptosyl-heptosyl-kdo2-lipidA → phospho-heptosyl-phospho-heptosyl-heptosyl-kdo2-lipidA + ADP + H+ | cytosol | - | - | -
rxn08954_c0: 3-deoxy-D-manno-octulosonic acid transferase III (LPS core biosynthesis) | CMP-KDO + phospho-heptosyl-phospho-heptosyl-heptosyl-kdo2-lipidA → CMP + H+ + kdo-phospho-heptosyl-phospho-heptosyl-heptosyl-kdo2-lipidA | cytosol | - | - | -
rxn09225_c0: rhamnosyltransferase I (LPS core biosynthesis) | kdo-phospho-heptosyl-phospho-heptosyl-heptosyl-kdo2-lipidA + 4 H+ + dTDP-rhamnose → inner core oligosaccharide lipid A + dTDP | cytosol | - | - | -
rxn08618_c0: glucosyltransferase I (LPS core synthesis) | UDP-glucose + inner core oligosaccharide lipid A → UDP + 4 H+ + glucosyl-inner core oligosaccharide lipid A | cytosol | - | - | -
rxn08583_c0: galactosyltransferase I (LPS core synthesis) | glucosyl-inner core oligosaccharide lipid A + UDP-glucose → galactosyl-glucosyl-inner core oligosaccharide lipid A + UDP | cytosol | - | - | -
rxn08619_c0: glucosyltransferase II (LPS core synthesis) | UDP-glucose + galactosyl-glucosyl-inner core oligosaccharide lipid A → UDP + glucosyl-galactosyl-glucosyl-inner core oligosaccharide lipid A | cytosol | - | - | -
rxn08620_c0: glucosyltransferase III (LPS core synthesis) | glucosyl-galactosyl-glucosyl-inner core oligosaccharide lipid A + UDP-glucose → UDP + glucosyl-glucosyl-galactosyl-glucosyl-inner core oligosaccharide lipid A | cytosol | - | - | -
rxn08713_c0: heptosyltransferase IV (LPS core synthesis) | glucosyl-glucosyl-galactosyl-glucosyl-inner core oligosaccharide lipid A + ADP-L-glycero-D-manno-heptose → ADP + core oligosaccharide lipid A | cytosol | - | - | -
rxn05229_c0: NCAIR synthetase and NCAIR mutase | ATP + H2CO3 + AIR → ADP + Phosphate + H+ + 5'-Phosphoribosyl-4-carboxy-5-aminoimidazole | cytosol | - | - | -
rxn00137_c0: Adenosine 3',5'-bisphosphate 3'-phosphohydrolase | H2O + Adenosine 3-5-bisphosphate → Phosphate + AMP | cytosol | 3.1.3.7 | - | -
rxn11279_c0: riboflavin synthase alpha chain | 5-Amino-6--5-phosphoribitylaminouracil + 4--1-D-Ribitylamino-5-aminouracil → Phosphate + 2 6-7-Dimethyl-8--1-D-ribityllumazine | cytosol | - | - | -
rxn12940_c0: 3-oxoacyl-[acyl-carrier-protein] reductase | NADPH + H+ + 3-oxooctanoyl-acp → 3-hydroxyoctanoyl-acp + NADP | cytosol | - | - | -
rxn12929_c0: 3-hydroxyacyl-[acyl-carrier-protein] dehydrase | 3-hydroxyoctanoyl-acp → H2O + (2E)-Octenoyl-[acp] | cytosol | - | - | -
rxn12939_c0: 3-oxoacyl-[acyl-carrier-protein] reductase | NADPH + H+ + 3-Oxohexanoyl-[acp] → 3-hydroxyhexanoyl-acp + NADP | cytosol | - | - | -
rxn12928_c0: 3-hydroxyacyl-[acyl-carrier-protein] dehydrase | 3-hydroxyhexanoyl-acp → H2O + (2E)-Hexenoyl-[acp] | cytosol | - | - | -
rxn12943_c0: 3-oxoacyl-[acyl-carrier-protein] reductase | NADPH + H+ + 3-oxotetradecanoyl-acp → 3-hydroxytetradecanoyl-acp + NADP | cytosol | - | - | -
rxn12934_c0: 3-hydroxyacyl-[acyl-carrier-protein] dehydrase | 3-hydroxytetradecanoyl-acp → H2O + (2E)-Tetradecenoyl-[acp] | cytosol | - | - | -
rxn12942_c0: 3-oxoacyl-[acyl-carrier-protein] reductase | NADPH + H+ + 3-oxododecanoyl-acp → NADP + 3-hydroxydodecanoyl-acp | cytosol | - | - | -
rxn12932_c0: 3-hydroxyacyl-[acyl-carrier-protein] dehydrase | 3-hydroxydodecanoyl-acp → H2O + (2E)-Dodecenoyl-[acp] | cytosol | - | - | -
rxn12941_c0: 3-oxoacyl-[acyl-carrier-protein] reductase | NADPH + H+ + 3-oxodecanoyl-acp → NADP + 3-hydroxydecanoyl-acp | cytosol | - | - | -
rxn12930_c0: 3-hydroxyacyl-[acyl-carrier-protein] dehydrase | 3-hydroxydecanoyl-acp → H2O + (2E)-Decenoyl-[acp] | cytosol | - | - | -
rxn47493_c0 | NH3 + phosphoribulosylformimino-AICAR-phosphate → H2O + H+ + D-erythro-imidazol-glycerol-phosphate + AICAR | cytosol | - | - | -
rxn05733_c0: O3-acetyl-L-serine:thiosulfate 2-amino-2-carboxyethyltransferase (reducing, L-cysteine-forming) | H2S2O3 + O-Acetyl-L-serine + trdrd → Sulfite + Acetate + H+ + L-Cysteine + trdox | cytosol | 2.5.1.47, 2.5.1.49 | EGW42881.1 | -
rxn07438_c0: peptide-methionine:thioredoxin-disulfide S-oxidoreductase | Peptide-L-methionine + H2O + trdox ⇌ Peptide-L-methionine (R)-S-oxide + trdrd | cytosol | 1.8.4.12 | EGW43783.1 or EGW46008.1 | -
rxn06672_c0: biotin-carboxyl-carrier-protein:carbon-dioxide ligase (ADP-forming) | H2CO3 + Holo-[carboxylase] + ATP → Carboxybiotin-carboxyl-carrier protein + ADP + Phosphate + H+ | cytosol | 6.3.4.14 | EGW45041.1 | -
rxn06673_c0: Acetyl-CoA:carbon-dioxide ligase (ADP-forming) | Acetyl-CoA + Carboxybiotin-carboxyl-carrier protein → Malonyl-CoA + Holo-[carboxylase] | cytosol | 6.4.1.2 | EGW45040.1 and EGW45040.1 | -
rxn00460_c0: UTP:pyruvate 2-O-phosphotransferase | UTP + Pyruvate → UDP + Phosphoenolpyruvate + H+ | cytosol | 2.7.1.40 | EGW45066.1 | -
rxn05938_c0: pyruvate ferredoxin oxidoreductase | Reducedferredoxin + CO2 + Acetyl-CoA + H+ ⇌ Oxidizedferredoxin + CoA + Pyruvate | cytosol | 1.2.7.1 | EGW43130.1 or EGW44185.1 or EGW43016.1 | -
rxn00411_c0: CTP:pyruvate 2-O-phosphotransferase | Pyruvate + CTP → Phosphoenolpyruvate + H+ + CDP | cytosol | 2.7.1.40 | EGW45066.1 | -
rxn07193_c0: 3-(indol-3-yl)pyruvate:ferredoxin oxidoreductase (decarboxylating,CoA-indole-acetylating) | Indolepyruvate + CoA + Oxidizedferredoxin ⇌ S-2-(Indol-3-yl)acetyl-CoA + CO2 + Reducedferredoxin | cytosol | 1.2.7.8 | EGW43558.1 or EGW42431.1 or EGW42477.1 or EGW43301.1 or EGW43444.1 or EGW44524.1 or EGW43445.1 or EGW43557.1 or EGW42476.1 or EGW43300.1 or EGW44524.1 | -